One subsystem of reduced_model_ZeLa_P2_Bio146 (LewisLabUCSD/iCHO3K), a genome-scale metabolic model of an organism or community that the file does not name: 10 reactions and 5 genes.

1. hypothetical enyme, EC 3.1.3.74
   h2o + pyridoxamine 5'-phosphate -> phosphate + pyridoxamine  (cytosol)
   Genes: Phospho2 or Pdxp

2. pyridoxamine kinase, EC 2.7.1.35
   atp c10h12n5o13p3 + pyridoxamine -> H+ + adp c10h12n5o10p2 + pyridoxamine 5'-phosphate  (cytosol)
   Genes: Pdxk or LOC100751202

3. pyridoxamine 5'-phosphate oxidase
   h2o + o2 + pyridoxamine 5'-phosphate <-> ammonium + hydrogen peroxide + pyridoxal 5'-phosphate  (cytosol)
   Genes: Pnpo

4. pyridoxine 5'-phosphate oxidase
   o2 + pyridoxine 5'-phosphate <-> hydrogen peroxide + pyridoxal 5'-phosphate  (cytosol)
   Genes: Pnpo

5. Pyridoxal 5-phosphate phosphatase, EC 3.1.3.74
   h2o + pyridoxal 5'-phosphate -> phosphate + pyridoxal  (cytosol)
   Genes: Phospho2 or Pdxp

6. pyridoxal kinase, EC 2.7.1.35
   atp c10h12n5o13p3 + pyridoxal -> H+ + adp c10h12n5o10p2 + pyridoxal 5'-phosphate  (cytosol)
   Genes: Pdxk or LOC100751202

7. 4-Methyl-2-oxopentanoate:lipoamide oxidoreductase(decarboxylating and acceptor-2-methylpropanoylating)
   h2o + o2 + pyridoxamine -> ammonium + hydrogen peroxide + pyridoxal  (cytosol)
   Genes: Pnpo

8. Pyridoxine 5-phosphate phosphatase, EC 3.1.3.74
   h2o + pyridoxine 5'-phosphate -> phosphate + pyridoxine  (cytosol)
   Genes: Phospho2 or Pdxp

9. pyridoxine kinase, EC 2.7.1.35
   atp c10h12n5o13p3 + pyridoxine -> H+ + adp c10h12n5o10p2 + pyridoxine 5'-phosphate  (cytosol)
   Genes: Pdxk or LOC100751202

10. pyridoxine oxidase
   o2 + pyridoxine -> hydrogen peroxide + pyridoxal  (cytosol)
   Genes: Pnpo

Subsystem: VITAMIN B6 METABOLISM